Lactobacillus sp. HMSC073D04 (Tjmoutinho/Lactobacillus): genome-scale metabolic model of Lactobacillus sp. HMSC073D04
File 1739528.3.xml in the GitHub repository Tjmoutinho/Lactobacillus.

The model has 1125 reactions, 1177 metabolites and 624 genes. Metabolites by compartment: cytosol 1072, extracellular 105.
The model file names no subsystems; reactions are grouped by the subsystem or pathway that their identifiers have in BiGG, VMH, KEGG or MetaCyc, so a group may be only a fragment of its pathway.

Subsystems (reactions, genes):
- Reactions with no subsystem: 300, 221
- Transport: 111, 118
- Exchange and demand reactions: 106, 0
- Purine metabolism: 52, 39
- Pyrimidine metabolism: 45, 38
- Glycolysis / Gluconeogenesis: 23, 34
- Glycine, serine and threonine metabolism: 21, 23
- Pentose phosphate pathway: 18, 26
- Pentose and glucuronate interconversions: 17, 18
- Galactose metabolism: 17, 33
- Histidine metabolism: 15, 16
- Amino sugar and nucleotide sugar metabolism: 15, 18
- Porphyrin and chlorophyll metabolism: 14, 3
- Starch and sucrose metabolism: 12, 13
- Arginine and proline metabolism: 12, 8
- Alanine, aspartate and glutamate metabolism: 12, 13
- Fatty acid biosynthesis: 12, 5
- One carbon pool by folate: 11, 7
- Cysteine and methionine metabolism: 10, 14
- Pantothenate and CoA biosynthesis: 10, 6
- Glycerophospholipid metabolism: 10, 9
- Fructose and mannose metabolism: 10, 18
- Nicotinate and nicotinamide metabolism: 10, 9
- Terpenoid backbone biosynthesis: 9, 10
- Pyruvate metabolism: 9, 18
- Lysine biosynthesis: 8, 6
- Propanoate metabolism: 8, 11
- Glyoxylate and dicarboxylate metabolism: 8, 11
- Peptidoglycan biosynthesis: 7, 5
- Thiamine metabolism: 7, 8
- Naphthalene degradation: 7, 3
- Ubiquinone and other terpenoid-quinone biosynthesis: 7, 6
- Streptomycin biosynthesis: 6, 6
- Primary bile acid biosynthesis: 6, 2
- Vitamin B6 metabolism: 6, 4
- Phenylalanine, tyrosine and tryptophan biosynthesis: 6, 7
- Fatty acid elongation: 6, 1
- Inositol phosphate metabolism: 6, 6
- Anthocyanin biosynthesis: 6, 1
- Glutathione metabolism: 5, 6
- Sphingolipid metabolism: 4, 4
- Methane metabolism: 4, 8
- Atrazine degradation: 4, 2
- Retinol metabolism: 4, 3
- Valine, leucine and isoleucine degradation: 4, 2
- Folate biosynthesis: 4, 2
- Tryptophan metabolism: 4, 3
- Phenylalanine metabolism: 3, 6
- Citrate cycle (TCA cycle): 3, 2
- Glycerolipid metabolism: 3, 5
- Ascorbate and aldarate metabolism: 3, 3
- Taurine and hypotaurine metabolism: 3, 4
- Geraniol degradation: 3, 1
- Riboflavin metabolism: 3, 2
- Carbon fixation in photosynthetic organisms: 3, 5
- Chloroalkane and chloroalkene degradation: 3, 3
- Drug metabolism - cytochrome P450: 3, 2
- Butanoate metabolism: 3, 3
- D-Glutamine and D-glutamate metabolism: 3, 3
- Limonene and pinene degradation: 2, 1
- glycerol-3-phosphate to cytochrome bo oxidase electron transfer: 2, 1
- beta-Alanine metabolism: 2, 3
- Fatty Acid Degradation: 2, 3
- Steroid biosynthesis: 2, 1
- Arachidonic acid metabolism: 2, 1
- Ether lipid metabolism: 2, 1
- Polycyclic aromatic hydrocarbon degradation: 2, 1
- Lysine degradation: 2, 1
- D-Alanine metabolism: 2, 2
- Carotenoid biosynthesis: 2, 2
- Glycosphingolipid biosynthesis - ganglio series: 2, 2
- Benzoate degradation: 2, 2
- long-chain fatty acid activation: 2, 1
- Drug metabolism - other enzymes: 2, 2
- C5-Branched dibasic acid metabolism: 2, 2
- Tyrosine metabolism: 2, 4
- superpathway of chorismate metabolism: 2, 0
- glycine betaine biosynthesis IV (from glycine): 2, 0
- S-adenosyl-L-methionine cycle I: 1, 1
- superpathway of purines degradation in plants: 1, 1
- superpathway of (Kdo)2-lipid A biosynthesis: 1, 1
- (aminomethyl)phosphonate degradation: 1, 1
- Phosphonate and phosphinate metabolism: 1, 1
- 2-deoxy-D-glucose 6-phosphate degradation: 1, 1
- pyruvate fermentation to opines: 1, 1
- fructan biosynthesis: 1, 2
- glycerol degradation I: 1, 2
- citrate lyase activation: 1, 1
- Clavulanic acid biosynthesis: 1, 1
- Aminobenzoate degradation: 1, 1
- Synthesis and degradation of ketone bodies: 1, 1
- Lipoic acid metabolism: 1, 1
- succinoglycan biosynthesis: 1, 2
- Selenocompound metabolism: 1, 2
- Flavone and flavonol biosynthesis: 1, 1
- rubber biosynthesis: 1, 1
- Nitrogen metabolism: 1, 1
- sophoraflavanone G biosynthesis: 1, 1
- glycerol degradation V: 1, 3
- heterolactic fermentation: 1, 2
- ATP biosynthesis: 1, 5
- Lipopolysaccharide biosynthesis: 1, 1
- superpathway of methylglyoxal degradation: 1, 2
- aerobic respiration I (cytochrome c): 1, 1
- dibenzothiophene desulfurization: 1, 2
- lactose degradation II: 1, 1
- Cyanoamino acid metabolism: 1, 1
- ophiobolin F biosynthesis: 1, 3
- Metabolism of xenobiotics by cytochrome P450: 1, 2
- vicianin bioactivation: 1, 1
- L-lysine biosynthesis V: 1, 1
- superpathway of cytosolic glycolysis (plants), pyruvate dehydrogenase and TCA cycle: 1, 1
- Styrene degradation: 1, 1
- sedoheptulose bisphosphate bypass: 1, 2
- pentose phosphate pathway (oxidative branch) I: 1, 1
- 2'-deoxymugineic acid phytosiderophore biosynthesis: 1, 1
- superpathway of pentose and pentitol degradation: 1, 1
- L-isoleucine degradation I: 1, 0
- L-leucine degradation I: 1, 0
- enterobacterial common antigen biosynthesis: 1, 0
- poly(ribitol phosphate) wall teichoic acid biosynthesis I (B. subtilis): 1, 0

Biomass reaction GramPositiveBiomass auto biomass: 41.2914 ATP + 0.00793966 NAD + 0.00793966 NADP + 0.00793966 CoA + 0.00793966 FAD + 0.00793966 Pyridoxal phosphate + 0.00793966 S-Adenosyl-L-methionine + 0.261005 L-Glutamate + 0.00793966 Heme + 0.00793966 Mn2+ + 0.409331 Glycine + 0.00793966 Zn2+ + 0.267561 L-Alanine + 0.0424026 GTP + 0.323695 L-Lysine + 0.148326 L-Aspartate + 0.00793966 GSH + 0.00793966 Sulfate + 0.193398 L-Arginine + 0.0261242 CTP + 0.261005 L-Glutamine + 0.216753 L-Serine + 0.00793966 TPP + 0.00793966 Cu2+ + 0.113498 L-Methionine + 0.0282247 UTP + 0.00793966 Ca2+ + 0.0544956 L-Tryptophan + 0.176189 L-Phenylalanine + 41.257 H+ + 0.11104 L-Tyrosine + 0.056954 L-Cysteine + 0.00793966 Tetrahydrofolate + 0.00793966 Cl- + 0.34746 L-Leucine + 0.0143912 dATP + 0.00793966 Putrescine + 0.0819482 L-Histidine + 0.161028 L-Proline + 0.148326 L-Asparagine + 0.00793966 Co2+ + 0.307716 L-Valine + 0.186842 L-Threonine + 0.00793966 Calomide + 0.00793966 10-Formyltetrahydrofolate + 0.00793966 K+ + 0.00793966 Riboflavin + 0.0124831 dGTP + 0.00793966 Mg + 0.00793966 Spermidine + 0.270429 L-Isoleucine + 0.00793966 5-Methyltetrahydrofolate + 0.0124831 dCTP + 0.0143912 TTP + 0.00793966 Siroheme + 0.00180606 Bactoprenyl diphosphate + 0.00793966 Fe2+ + 0.00793966 fe3 + 0.00180606 tcam + 0.00793966 ACP + 0.00793966 2-Demethylmenaquinone 8 + 0.00793966 Menaquinone 8 + 0.00858713 phosphatidylethanolamine dioctadecanoyl + 0.00858713 Phosphatidylglycerol dioctadecanoyl + 0.00793966 Ubiquinone-8 + 0.00180606 Peptidoglycan polymer (n subunits) + 0.00180606 glycerol teichoic acid (n=45), linked, unsubstituted + 0.00180606 glycerol teichoic acid (n=45), linked, D-ala substituted + 0.00180606 glycerol teichoic acid (n=45), linked, glucose substituted + 0.00858713 Diisoheptadecanoylphosphatidylethanolamine + 0.00858713 Dianteisoheptadecanoylphosphatidylethanolamine + 0.00858713 Diisoheptadecanoylphosphatidylglycerol + 0.00858713 Dianteisoheptadecanoylphosphatidylglycerol + 0.00180606 Stearoyllipoteichoic acid (n=24), linked, unsubstituted + 0.00180606 Isoheptadecanoyllipoteichoic acid (n=24), linked, unsubstituted + 0.00180606 Anteisoheptadecanoyllipoteichoic acid (n=24), linked, unsubstituted + 0.00180606 Stearoyllipoteichoic acid (n=24), linked, glucose substituted + 0.00180606 Isoheptadecanoyllipoteichoic acid (n=24), linked, glucose substituted + 0.00180606 Anteisoheptadecanoyllipoteichoic acid (n=24), linked, glucose substituted + 0.00180606 Stearoyllipoteichoic acid (n=24), linked, N-acetyl-D-glucosamine + 0.00180606 Isoheptadecanoyllipoteichoic acid (n=24), linked, N-acetyl-D-glucosamine + 0.00180606 Anteisoheptadecanoyllipoteichoic acid (n=24), linked, N-acetyl-D-glucosamine + 0.00180606 Stearoyllipoteichoic acid (n=24), linked, D-alanine substituted + 0.00180606 Isoheptadecanoyllipoteichoic acid (n=24), linked, D-alanine substituted + 0.00180606 Anteisoheptadecanoyllipoteichoic acid (n=24), linked, D-alanine substituted + 0.00858713 Stearoylcardiolipin (B. subtilis) + 0.00858713 Isoheptadecanoylcardiolipin (B. subtilis) + 0.00858713 Anteisoheptadecanoylcardiolipin (B. subtilis) + Protein biosynthesis + DNA replication + RNA transcription => 45.354 H2O + 41.257 ADP + 41.2491 Phosphate + 0.184895 PPi + 0.00793966 Dimethylbenzimidazole + 0.00793966 Cobinamide + Biomass + 0.00793966 apo-ACP + 0.00722423 Peptidoglycan polymer (n-1 subunits)